Faecalibacterium_prausnitzii_A2-165_SEED_model (Waschina/gapseqEval): Naphthalene degradation
Organism: Faecalibacterium prausnitzii
5 reactions and 1 gene.
The model file names no subsystems; reactions are grouped by the subsystem or pathway that their identifiers have in BiGG, VMH, KEGG or MetaCyc, so a group may be only a fragment of its pathway.

- H2O + NAD + 3-Methylsalicylaldehyde ⇌ NADH + 2 H+ + 3-Methylsalicylate in the cytosol_0. rxn04723 (EC 1.2.1.-), encoded by fig|411483.3.peg.1708.
- H2O + NAD + 2-Naphthaldehyde ⇌ NADH + 2 H+ + 2-Naphthoic acid in the cytosol_0. rxn04737 (EC 1.2.1.-), encoded by fig|411483.3.peg.1708.
- H2O + NAD + 1-Naphthaldehyde ⇌ NADH + 2 H+ + 1-Naphthoic acid in the cytosol_0. rxn04727 (EC 1.2.1.-), encoded by fig|411483.3.peg.1708.
- H2O + NAD + Salicylaldehyde ⇌ NADH + 2 H+ + SALC in the cytosol_0. salicylaldehyde:NAD+ oxidoreductase (EC 1.2.1.-, 1.2.1.65), encoded by fig|411483.3.peg.1708.
- H2O + NAD + 4-Hydroxymethylsalicylaldehyde ⇌ NADH + 2 H+ + 4-Hydroxymethylsalicylate in the cytosol_0. rxn04744 (EC 1.2.1.-), encoded by fig|411483.3.peg.1708.